Pyrimidine synthesis in Lachnoclostridium nov ERR171273
Subsystem of AGORA2 Lachnoclostridium nov ERR171273, a genome-scale metabolic model of Lachnoclostridium nov ERR171273, version 2.01. It holds 12 reactions and 20 genes.
Reactions are grouped by the subsystem they have in other AGORA2 strains.

1. Carbamoyl-Phosphate Synthase (Glutamine-Hydrolysing) (CBPS), EC 6.3.5.5
   2 ATP + L-glutamine + H2O + Bicarbonate => 2 ADP + Carbamoyl phosphate + L-glutamate + 2 H+ + phosphate  (cytoplasm)
   Genes: ERR171273.contigs.RAST.CDS.1084 and (ERR171273.contigs.RAST.CDS.2739 or ERR171273.contigs.RAST.CDS.1085)

2. aspartate carbamoyltransferase (ASPCT), EC 2.1.3.2
   L-aspartate + Carbamoyl phosphate => N-Carbamoyl-L-aspartate + H+ + phosphate  (cytoplasm)
   Genes: ERR171273.contigs.RAST.CDS.1200 or ERR171273.contigs.RAST.CDS.1199

3. Dihydroorotase (DHORTS), EC 3.5.2.3
   (S)-dihydroorotate + H2O <=> N-Carbamoyl-L-aspartate + H+  (cytoplasm)
   Genes: ERR171273.contigs.RAST.CDS.855

4. CTP Synthase (Glutamine) (CTPS2), EC 6.3.4.2
   ATP + L-glutamine + H2O + UTP => ADP + CTP + L-glutamate + 2 H+ + phosphate  (cytoplasm)
   Genes: ERR171273.contigs.RAST.CDS.900

5. dihydoorotic acid dehydrogenase (quinone8) (DHORD2), EC 1.3.5.2
   (S)-dihydroorotate + Ubiquinone-8 => Orotate + Ubiquinol-8  (cytoplasm)
   Genes: ERR171273.contigs.RAST.CDS.853 and ERR171273.contigs.RAST.CDS.852

6. Orotidine-5-phosphate pyrophosphate phosphoribosyltransferase (OROTPT), EC 2.4.2.10
   Orotate + 5-Phospho-alpha-D-ribose 1-diphosphate => Orotidine 5-phosphate + Diphosphate  (cytoplasm)
   Genes: ERR171273.contigs.RAST.CDS.851

7. Orotidine-5-Phosphate Decarboxylase (OMPDC), EC 4.1.1.23
   H+ + Orotidine 5-phosphate => CO2 + UMP  (cytoplasm)
   Genes: ERR171273.contigs.RAST.CDS.854

8. dihydroorotic acid (menaquinone-8) (DHORD5), EC 1.3.5.2
   (S)-dihydroorotate + Menaquinone 8 => Menaquinol 8 + Orotate  (cytoplasm)
   Genes: ERR171273.contigs.RAST.CDS.852 and ERR171273.contigs.RAST.CDS.853

9. Uridine Kinase (ATP:Uridine) (URIK1), EC 2.7.1.213, 2.7.1.48
   ATP + Uridine => ADP + H+ + UMP  (cytoplasm)
   Genes: ERR171273.contigs.RAST.CDS.1139

10. uridine kinase (GTP:Uridine) (URIK2), EC 2.7.1.48
   GTP + Uridine => GDP + H+ + UMP  (cytoplasm)
   Genes: ERR171273.contigs.RAST.CDS.1139

11. uridine kinase (ITP:Uridine) (URIK3), EC 2.7.1.48
   ITP(3-) + Uridine => H+ + IDP(3-) + UMP  (cytoplasm)
   Genes: ERR171273.contigs.RAST.CDS.1139

12. yUMP synthetase (YUMPS), EC 4.2.1.70
   alpha-D-Ribose 5-phosphate + uracil <=> H2O + Pseudouridine 5-phosphate  (cytoplasm)
   Genes: ((ERR171273.contigs.RAST.CDS.762 or ERR171273.contigs.RAST.CDS.2382 or ERR171273.contigs.RAST.CDS.809) and ERR171273.contigs.RAST.CDS.2251) or (ERR171273.contigs.RAST.CDS.2202 and ERR171273.contigs.RAST.CDS.2197 and (ERR171273.contigs.RAST.CDS.2162 or ERR171273.contigs.RAST.CDS.489) and unknown genes